E. coli iJR904 (bioasp/meneco-pp): Tyrosine, Tryptophan, and Phenylalanine Metabolism
Organism: an organism or community that the file does not name
20 reactions.
The model file names no subsystems; reactions are grouped by the subsystem or pathway that their identifiers have in BiGG, VMH, KEGG or MetaCyc, so a group may be only a fragment of its pathway.

- Chorismate + gln-L -> Pyruvate + H+ + glu-L + Anthranilate in the cytosol. Anthranilate synthase (EC 4.1.3.27), no gene assigned.
- Acetyl-CoA + Anthranilate -> N-Acetylanthranilate + CoA in the cytosol. Acetyl-CoA:anthranilate acetyltransferase, no gene assigned.
- Anthranilate + 5-Phospho-alpha-D-ribose 1-diphosphate -> N-(5-Phospho-D-ribosyl)anthranilate + Diphosphate in the cytosol. Anthranilate phosphoribosyltransferase (EC 2.4.2.18), no gene assigned.
- N-(5-Phospho-D-ribosyl)anthranilate -> 1-(2-Carboxyphenylamino)-1-deoxy-D-ribulose 5-phosphate in the cytosol. Phosphoribosylanthranilate isomerase (irreversible) (EC 5.3.1.24), no gene assigned.
- 1-(2-Carboxyphenylamino)-1-deoxy-D-ribulose 5-phosphate + H+ -> CO2 + C'-(3-Indolyl)-glycerol 3-phosphate + H2O in the cytosol. Indole-3-glycerol-phosphate synthase (EC 4.1.1.48), no gene assigned.
- C'-(3-Indolyl)-glycerol 3-phosphate + ser-L -> trp-L + H2O + Glyceraldehyde 3-phosphate in the cytosol. Tryptophan synthase (indoleglycerol phosphate) (EC 4.2.1.20), no gene assigned.
- H2O + trp-L <-> Pyruvate + Indole + Ammonium in the cytosol. Tryptophanase (L-tryptophan) (EC 4.1.99.1), no gene assigned.
- Indole + ser-L -> trp-L + H2O in the cytosol. Tryptophan synthase (indole) (EC 4.2.1.122, 4.2.1.20), no gene assigned.
- 2-Oxoglutarate + phe-L <-> glu-L + Phenylpyruvate in the cytosol. Phenylalanine transaminase (EC 2.6.1.1, 2.6.1.5, 2.6.1.57), no gene assigned.
- 2-Oxoglutarate + tyr-L <-> glu-L + 3-(4-Hydroxyphenyl)pyruvate in the cytosol. Tyrosine transaminase (EC 2.6.1.1, 2.6.1.5, 2.6.1.57), no gene assigned.
- Chorismate -> Prephenate in the cytosol. Chorismate mutase (EC 5.4.99.5), no gene assigned.
- NAD+ + Prephenate -> CO2 + NADH + 3-(4-Hydroxyphenyl)pyruvate in the cytosol. Prephenate dehydrogenase (EC 1.3.1.12), no gene assigned.
- H+ + Prephenate -> CO2 + Phenylpyruvate + H2O in the cytosol. Prephenate dehydratase (EC 4.2.1.51, 4.2.1.91), no gene assigned.
- D-Erythrose 4-phosphate + H2O + Phosphoenolpyruvate -> Phosphate + 2-Dehydro-3-deoxy-D-arabino-heptonate 7-phosphate in the cytosol. 3-deoxy-D-arabino-heptulosonate 7-phosphate synthetase (EC 2.5.1.54), no gene assigned.
- 2-Dehydro-3-deoxy-D-arabino-heptonate 7-phosphate -> Phosphate + 3-Dehydroquinate in the cytosol. 3-dehydroquinate synthase (EC 4.2.3.4), no gene assigned.
- 3-Dehydroquinate -> H2O + 3-Dehydroshikimate in the cytosol. 3-dehydroquinate dehydratase, irreversible (EC 4.2.1.10), no gene assigned.
- 3-Dehydroshikimate + H+ + NADPH <-> Shikimate + NADP+ in the cytosol. Shikimate dehydrogenase (EC 1.1.1.25, 1.1.1.282), no gene assigned.
- ATP C10H12N5O13P3 + Shikimate -> ADP C10H12N5O10P2 + H+ + Shikimate 5-phosphate in the cytosol. Shikimate kinase (EC 2.7.1.71), no gene assigned.
- NAD+ + Quinate <-> 2 H+ + 3-Dehydroquinate + NADH in the cytosol. Quinate dehydrogenase (EC 1.1.1.24, 1.1.1.282), no gene assigned.
- H2O + Phosphotyrosine -> tyr-L + Phosphate in the periplasm. Phospho-L-tyrosine phosphatase (periplasmic), no gene assigned.